AGORA2 Staphylococcus epidermidis BCM HMP0060: Pyruvate metabolism
Organism: Staphylococcus epidermidis BCM HMP0060
29 reactions and 45 genes.

- Aminoacetaldehyde + H2O + NAD+ ⇌ Glycine + 2 H+ + NADH in the cytosol. aldehyde dehydrogenase (aminoacetaldehyde, nad[c]) (EC 1.2.1.3), encoded by EQW00_RS04095 or aldA or HMPREF0789_RS01435 or HMPREF0789_RS00850 or EQW00_RS04705 or EQW00_RS02325.
- Acyl coenzyme A + H2O ⇌ R total + CoA + 2 H+ in the cytosol. Acyl-CoA hydrolase, encoded by HMPREF0789_RS01245.
- (R)-Acetoin + NAD+ → Diacetyl + H+ + NADH in the cytosol. acetoin dehydrogenase (EC 1.1.1.5), encoded by HMPREF0789_RS10020.
- (R)-Acetoin ⇌ (S)-Acetoin in the cytosol. (R)-Acetoin racemase, encoded by rpe or HMPREF0789_RS04500.
- CO2 + NADH + Succinyl-CoA → 2-Oxoglutarate + CoA + NAD+ in the cytosol. 2-Oxogluterate synthase (EC 1.2.4.2, 1.8.1.4, 2.3.1.61), encoded by HMPREF0789_RS03560 or HMPREF0789_RS03565.
- D-Glyceraldehyde + H+ + NADH ⇌ Glycerol + NAD+ in the cytosol. alcohol dehydrogenase (glycerol) (EC 1.1.1.1), encoded by EQW00_RS02195 or HMPREF0789_RS07400 or HMPREF0789_RS06835.
- glycerone + Phosphoenolpyruvate → Dihydroxyacetone phosphate + Pyruvate in the cytosol. Dihydroxyacetone phosphotransferase (EC 2.7.1.121), encoded by HMPREF0789_RS10375 or HMPREF0789_RS10375 or HMPREF0789_RS10380 or HMPREF0789_RS10385.
- 2-Oxobutanoate + H+ + Pyruvate → (S)-2-Aceto-2-hydroxybutanoate + CO2 in the cytosol. 2-aceto-2-hydroxybutanoate synthase (EC 2.2.1.6), encoded by alsS or EQW00_RS04440.
- D-lactate + NAD+ ⇌ H+ + NADH + Pyruvate in the cytosol. D-Lactate Dehydrogenase (EC 1.1.1.28), encoded by HMPREF0789_RS09330 or HMPREF0789_RS09330.
- CoA + Pyruvate → Acetyl-CoA + Formate in the cytosol. pyruvate formate lyase (EC 2.3.1.54), encoded by HMPREF0789_RS10490 or HMPREF0789_RS10485.
- Acetaldehyde + CoA + NAD+ ⇌ Acetyl-CoA + H+ + NADH in the cytosol. acetaldehyde dehydrogenase (acetylating) (EC 1.2.1.10), encoded by HMPREF0789_RS06835.
- Acetyl-CoA + Carboxybiotin-carboxyl-carrier protein → Holocarboxylase (biotin covalent bound to Lys residue of apoC) + Malonyl-CoA in the cytosol. Acetyl-CoA:carbon-dioxide ligase (ADP-forming) (EC 6.4.1.2), encoded by HMPREF0789_RS02365 and HMPREF0789_RS02360.
- Acetyl-CoA + phosphate ⇌ Acetyl phosphate + CoA in the cytosol. phosphotransacetylase (EC 2.3.1.8), encoded by HMPREF0789_RS07495 or pta.
- Acetate + ATP ⇌ Acetyl phosphate + ADP in the cytosol. acetate kinase (EC 2.7.2.1), encoded by HMPREF0789_RS02325 or EQW00_RS05755.
- Acetyl phosphate + H2O → Acetate + H+ + phosphate in the cytosol. acylphosphatase (2) (EC 3.6.1.7), encoded by HMPREF0789_RS03610.
- Acetate + Diphosphate → Acetyl phosphate + phosphate in the cytosol. Pyrophosphate:acetate phosphotransferase, encoded by HMPREF0789_RS10420 or HMPREF0789_RS10905.
- H2O + Pyruvate + Ubiquinone-8 → Acetate + CO2 + Ubiquinol-8 in the cytosol. pyruvate oxidase (EC 1.2.2.2), encoded by HMPREF0789_RS09455 or HMPREF0789_RS09455.
- H+ + Pyruvate → Acetaldehyde + CO2 in the cytosol. pyruvate decarboxylase (EC 4.1.1.1), encoded by (HMPREF0789_RS09910 or WP_002437948.1) or (WP_002437948.1 or HMPREF0789_RS09910).
- H+ + O2 + phosphate + Pyruvate → Acetyl phosphate + CO2 + Hydrogen peroxide in the cytosol. pyruvate oxidase (EC 1.2.3.3), encoded by EQW00_RS02175.
- H2O + (S)-lactaldehyde + NAD+ → 2 H+ + L-lactate + NADH in the cytosol. Lactaldehyde Dehydrogenase (EC 1.2.1.22), encoded by HMPREF0789_RS09320 or HMPREF0789_RS09305.
- L-lactate → Acetaldehyde + Formate in the cytosol. S lactate acetaldehyde lyase formate forming, encoded by HMPREF0789_RS00920.
- 2 Ferricytochrome c + L-lactate → 2 Ferrocytochrome C + 2 H+ + Pyruvate in the cytosol. L-Lactate dehydrogenase, irreversible, encoded by EQW00_RS01975 or HMPREF0789_RS09630.
- L-lactate + Ubiquinone-8 → Pyruvate + Ubiquinol-8 in the cytosol. L-Lactate dehydrogenase (ubiquinone) (EC 1.1.2.3), encoded by HMPREF0789_RS09630 or EQW00_RS01975.
- L-lactate + Menaquinone 8 → Menaquinol 8 + Pyruvate in the cytosol. L-Lactate dehydrogenase (menaquinone) (EC 1.1.2.3), encoded by EQW00_RS01975 or HMPREF0789_RS09630.
- L-malate + NADP+ → CO2 + NADPH + Pyruvate in the cytosol. Malic Enzyme (NADP) (EC 1.1.1.40), encoded by HMPREF0789_RS02355.
- 2 Ferricytochrome c + D-lactate → 2 Ferrocytochrome C + 2 H+ + Pyruvate in the cytosol. D-Lactate dehydrogenase irreversible (EC 1.1.2.4, 1.1.2.5), encoded by HMPREF0789_RS09330.
- H2O + (R)-S-lactoylglutathionate(1-) → Reduced glutathione + H+ + D-lactate in the cytosol. Hydroxyacylglutathione Hydrolase (EC 3.1.2.6), encoded by HMPREF0789_RS03010 or EQW00_RS06525.
- Reduced glutathione + methylglyoxal → (R)-S-lactoylglutathionate(1-) in the cytosol. Lactoylglutathione Lyase (EC 4.4.1.5), encoded by WP_002439718.1.
- D-lactate + Ubiquinone-8 → Pyruvate + Ubiquinol-8 in the cytosol. D-lactate dehydrogenase (EC 1.1.2.4), encoded by HMPREF0789_RS09330.

Genes: EQW00_RS04095, aldA, HMPREF0789_RS01435, HMPREF0789_RS00850, EQW00_RS04705, EQW00_RS02325, HMPREF0789_RS06835, HMPREF0789_RS02365, HMPREF0789_RS02360, alsS, EQW00_RS04440, HMPREF0789_RS02325, EQW00_RS05755, HMPREF0789_RS01245, HMPREF0789_RS10020, rpe, HMPREF0789_RS04500, HMPREF0789_RS03610, HMPREF0789_RS03560, HMPREF0789_RS03565, EQW00_RS02195, HMPREF0789_RS07400, HMPREF0789_RS10375, HMPREF0789_RS10380, HMPREF0789_RS10385, HMPREF0789_RS09330, HMPREF0789_RS03010, EQW00_RS06525, HMPREF0789_RS00920, HMPREF0789_RS09320, HMPREF0789_RS09305, WP_002439718.1, EQW00_RS01975, HMPREF0789_RS09630, HMPREF0789_RS02355, HMPREF0789_RS10490, HMPREF0789_RS10485, HMPREF0789_RS09455, HMPREF0789_RS10420, HMPREF0789_RS10905, HMPREF0789_RS07495, pta, HMPREF0789_RS09910, WP_002437948.1, EQW00_RS02175